Biosynthesis of nucleotide sugars - Psychrobacter cryohalolentis
KEGG pathway pcr01250
Organism: Psychrobacter cryohalolentis (Prokaryotes > Bacteria > other Gammaproteobacteria > Psychrobacter)
Derived from the reference map by orthology, which does not show that the pathway is active here.
Class: Pathway map

## UDP-MurNAc biosynthesis, Fru-6P => UDP-MurNAc (module M00995, complete in this genome)
1) D-Fructose 6-phosphate => D-Glucosamine 6-phosphate. L-Glutamine + D-Fructose 6-phosphate <=> L-Glutamate + D-Glucosamine 6-phosphate (R00768, EC 2.6.1.16). Catalysed by glutamine---fructose-6-phosphate transaminase (isomerizing): Pcryo_2397.
2) D-Glucosamine 6-phosphate => alpha-D-Glucosamine 1-phosphate. alpha-D-Glucosamine 1-phosphate <=> D-Glucosamine 6-phosphate (R02060, EC 5.4.2.10). Catalysed by phosphoglucosamine mutase: Pcryo_1006.
3) alpha-D-Glucosamine 1-phosphate => N-Acetyl-alpha-D-glucosamine 1-phosphate. Acetyl-CoA + alpha-D-Glucosamine 1-phosphate <=> CoA + N-Acetyl-alpha-D-glucosamine 1-phosphate (R05332, EC 2.3.1.157). Catalysed by bifunctional UDP-N-acetylglucosamine pyrophosphorylase / glucosamine-1-phosphate N-acetyltransferase: Pcryo_2396.
4) N-Acetyl-alpha-D-glucosamine 1-phosphate => UDP-N-acetyl-alpha-D-glucosamine. UTP + N-Acetyl-alpha-D-glucosamine 1-phosphate <=> Diphosphate + UDP-N-acetyl-alpha-D-glucosamine (R00416, EC 2.7.7.23). Catalysed by bifunctional UDP-N-acetylglucosamine pyrophosphorylase / glucosamine-1-phosphate N-acetyltransferase: Pcryo_2396.
5) UDP-N-acetyl-alpha-D-glucosamine => UDP-N-acetyl-3-(1-carboxyvinyl)-D-glucosamine. Phosphoenolpyruvate + UDP-N-acetyl-alpha-D-glucosamine <=> UDP-N-acetyl-3-(1-carboxyvinyl)-D-glucosamine + Orthophosphate (R00660, EC 2.5.1.7). Catalysed by UDP-N-acetylglucosamine 1-carboxyvinyltransferase: Pcryo_2194.
6) UDP-N-acetyl-3-(1-carboxyvinyl)-D-glucosamine => UDP-N-acetylmuramate. UDP-N-acetylmuramate + NAD+ <=> UDP-N-acetyl-3-(1-carboxyvinyl)-D-glucosamine + NADH + H+ (R03191, EC 1.3.1.98). Catalysed by UDP-N-acetylmuramate dehydrogenase: Pcryo_1470. Alternatively: UDP-N-acetylmuramate + NADP+ <=> UDP-N-acetyl-3-(1-carboxyvinyl)-D-glucosamine + NADPH + H+ (R03192, EC 1.3.1.98). Catalysed by UDP-N-acetylmuramate dehydrogenase: Pcryo_1470.

## CMP-KDO biosynthesis, ribulose-5P => CMP-KDO (module M00063, complete in this genome)
1) D-Ribulose 5-phosphate => D-Arabinose 5-phosphate. D-Arabinose 5-phosphate <=> D-Ribulose 5-phosphate (R01530, EC 5.3.1.13). Catalysed by arabinose-5-phosphate isomerase: Pcryo_1492.
2) D-Arabinose 5-phosphate => 3-Deoxy-D-manno-octulosonate 8-phosphate. 3-Deoxy-D-manno-octulosonate 8-phosphate + Orthophosphate <=> Phosphoenolpyruvate + D-Arabinose 5-phosphate + H2O (R03254, EC 2.5.1.55). Catalysed by 2-dehydro-3-deoxyphosphooctonate aldolase (KDO 8-P synthase): Pcryo_1874.
3) 3-Deoxy-D-manno-octulosonate 8-phosphate => 3-Deoxy-D-manno-octulosonate. 3-Deoxy-D-manno-octulosonate 8-phosphate + H2O <=> 3-Deoxy-D-manno-octulosonate + Orthophosphate (R03350, EC 3.1.3.45). Catalysed by 3-deoxy-D-manno-octulosonate 8-phosphate phosphatase (KDO 8-P phosphatase): Pcryo_1491.
4) 3-Deoxy-D-manno-octulosonate => CMP-3-deoxy-D-manno-octulosonate. CTP + 3-Deoxy-D-manno-octulosonate <=> Diphosphate + CMP-3-deoxy-D-manno-octulosonate (R03351, EC 2.7.7.38). Catalysed by 3-deoxy-manno-octulosonate cytidylyltransferase (CMP-KDO synthetase): Pcryo_1064.

## dTDP-L-Rha biosynthesis, Glc-1P => dTDP-L-Rha (module M00793, complete in this genome)
1) D-Glucose 1-phosphate => dTDP-glucose. dTTP + D-Glucose 1-phosphate <=> Diphosphate + dTDP-glucose (R02328, EC 2.7.7.24). Catalysed by glucose-1-phosphate thymidylyltransferase: Pcryo_0625.
2) dTDP-glucose => dTDP-4-oxo-6-deoxy-D-glucose. dTDP-glucose <=> dTDP-4-oxo-6-deoxy-D-glucose + H2O (R06513, EC 4.2.1.46). Catalysed by dTDP-glucose 4,6-dehydratase: Pcryo_0624.
3) dTDP-4-oxo-6-deoxy-D-glucose <=> dTDP-4-dehydro-beta-L-rhamnose (R06514, EC 5.1.3.13). Catalysed by dTDP-4-dehydrorhamnose 3,5-epimerase: Pcryo_0626.
4) dTDP-4-dehydro-beta-L-rhamnose => dTDP-L-rhamnose. dTDP-L-rhamnose + NADP+ <=> dTDP-4-dehydro-beta-L-rhamnose + NADPH + H+ (R02777, EC 1.1.1.133). Catalysed by dTDP-4-dehydrorhamnose reductase: Pcryo_0627.

## UDP-MurNAc biosynthesis, anhMurNAc => UDP-MurNAc (module M00996, complete in this genome)
1) 1,6-Anhydro-N-acetyl-beta-muramate => N-Acetylmuramic acid 6-phosphate. ATP + 1,6-Anhydro-N-acetyl-beta-muramate + H2O <=> ADP + N-Acetylmuramic acid 6-phosphate (R12755, EC 2.7.1.170). Catalysed by anhydro-N-acetylmuramic acid kinase: Pcryo_2270.
2) N-Acetylmuramic acid 6-phosphate => N-Acetylmuramate. N-Acetylmuramic acid 6-phosphate + H2O <=> N-Acetylmuramate + Orthophosphate (R11785, EC 3.1.3.105). Catalysed by N-acetyl-D-muramate 6-phosphate phosphatase: Pcryo_0131.
3) N-Acetylmuramate => N-Acetylmuramic acid alpha-1-phosphate. N-Acetylmuramate + ATP <=> N-Acetylmuramic acid alpha-1-phosphate + ADP (R11024, EC 2.7.1.221). Catalysed by N-acetylmuramate 1-kinase: Pcryo_1697.
4) N-Acetylmuramic acid alpha-1-phosphate => UDP-N-acetylmuramate. N-Acetylmuramic acid alpha-1-phosphate + UTP <=> UDP-N-acetylmuramate + Diphosphate (R11025, EC 2.7.7.99). Catalysed by N-acetyl-alpha-D-muramate 1-phosphate uridylyltransferase: Pcryo_1696.

## UDP-ManNAc3NAcA biosynthesis, UDP-GlcNAc => UDP-ManNAc3NAcA (module M01035, partly present)
1) UDP-N-acetyl-alpha-D-glucosamine => UDP-N-acetyl-2-amino-2-deoxy-D-glucuronate. UDP-N-acetyl-alpha-D-glucosamine + 2 NAD+ + H2O <=> UDP-N-acetyl-2-amino-2-deoxy-D-glucuronate + 2 NADH + 2 H+ (R00421, EC 1.1.1.136). Catalysed by UDP-N-acetyl-D-glucosamine/UDP-N-acetyl-D-galactosamine dehydrogenase: Pcryo_0613.
2) UDP-N-acetyl-2-amino-2-deoxy-D-glucuronate => UDP-2-acetamido-2-deoxy-alpha-D-ribo-hex-3-uluronate. UDP-N-acetyl-2-amino-2-deoxy-D-glucuronate + NAD+ <=> UDP-2-acetamido-2-deoxy-alpha-D-ribo-hex-3-uluronate + NADH + H+ (R10140, EC 1.1.1.335). Catalysed by UDP-N-acetyl-2-amino-2-deoxyglucuronate dehydrogenase: Pcryo_0614.
3) UDP-2-acetamido-2-deoxy-alpha-D-ribo-hex-3-uluronate => UDP-2-acetamido-3-amino-2,3-dideoxy-alpha-D-glucuronate. UDP-2-acetamido-2-deoxy-alpha-D-ribo-hex-3-uluronate + L-Glutamate <=> UDP-2-acetamido-3-amino-2,3-dideoxy-alpha-D-glucuronate + 2-Oxoglutarate (R10141, EC 2.6.1.98). Catalysed by UDP-2-acetamido-2-deoxy-ribo-hexuluronate aminotransferase: Pcryo_0616.
4) UDP-2-acetamido-3-amino-2,3-dideoxy-alpha-D-glucuronate => UDP-2,3-diacetamido-2,3-dideoxy-alpha-D-glucuronate. Reaction R10100. No gene is listed for this step.
5) UDP-2,3-diacetamido-2,3-dideoxy-alpha-D-glucuronate => UDP-2,3-diacetamido-2,3-dideoxy-alpha-D-mannuronate. Reaction R09600. No gene is listed for this step.

## UDP-Glc biosynthesis, Glc => UDP-Glc (module M00549, partly present)
1) alpha-D-Glucose => alpha-D-Glucose 6-phosphate. Reaction R01786 or R02189. No gene is listed for this step.
2) alpha-D-Glucose 6-phosphate => D-Glucose 1-phosphate. D-Glucose 1-phosphate <=> alpha-D-Glucose 6-phosphate (R00959, EC 5.4.2.2). Catalysed by phosphomannomutase / phosphoglucomutase: Pcryo_0569.
3) D-Glucose 1-phosphate => UDP-glucose. UTP + D-Glucose 1-phosphate <=> Diphosphate + UDP-glucose (R00289, EC 2.7.7.9). Catalysed by UTP--glucose-1-phosphate uridylyltransferase: Pcryo_0117.

## Further reactions
  D-Mannose 6-phosphate <=> D-Mannose 1-phosphate (R01818, EC 5.4.2.8). Catalysed by phosphomannomutase: Pcryo_0120; phosphomannomutase / phosphoglucomutase: Pcryo_0569.
  GDP-4-dehydro-6-deoxy-D-mannose => GDP-4-amino-4,6-dideoxy-alpha-D-mannose. GDP-4-amino-4,6-dideoxy-alpha-D-mannose + 2-Oxoglutarate <=> GDP-4-dehydro-6-deoxy-D-mannose + L-Glutamate (R10460, EC 2.6.1.102). Catalysed by perosamine synthetase: Pcryo_0618.
  UDP-N-acetyl-D-galactosamine => UDP-N-acetyl-D-galactosaminuronic acid. UDP-N-acetyl-D-galactosamine + 2 NAD+ + H2O <=> UDP-N-acetyl-D-galactosaminuronic acid + 2 NADH + 2 H+ (R06894, EC 1.1.1.-). Catalysed by UDP-N-acetyl-D-glucosamine/UDP-N-acetyl-D-galactosamine dehydrogenase: Pcryo_0613.
  UDP-glucose => UDP-glucuronate. UDP-glucose + H2O + 2 NAD+ <=> UDP-glucuronate + 2 NADH + 2 H+ (R00286, EC 1.1.1.22). Catalysed by UDPglucose 6-dehydrogenase: Pcryo_0119.
  UDP-glucose <=> UDP-alpha-D-galactose (R00291, EC 5.1.3.2). Catalysed by UDP-glucose 4-epimerase: Pcryo_0116, Pcryo_0617.
  alpha-D-Glucose 6-phosphate <=> D-Fructose 6-phosphate (R13199, EC 5.3.1.9). Catalysed by glucose-6-phosphate isomerase: Pcryo_0118.
  N-Acetyl-D-glucosamine => N-Acetyl-alpha-D-glucosamine 1-phosphate. N-Acetyl-D-glucosamine + ATP <=> N-Acetyl-alpha-D-glucosamine 1-phosphate + ADP (R08968, EC 2.7.1.162, 2.7.1.-). Catalysed by N-acetylmuramate 1-kinase: Pcryo_1697.

## Modules complete in this genome
  CMP-KDO biosynthesis, ribulose-5P => CMP-KDO (M00063)
  dTDP-L-Rha biosynthesis, Glc-1P => dTDP-L-Rha (M00793)
  UDP-GlcNAc biosynthesis, prokaryotes, Fru-6P => UDP-GlcNAc (M00909)
  UDP-MurNAc biosynthesis, Fru-6P => UDP-MurNAc (M00995)
  UDP-MurNAc biosynthesis, anhMurNAc => UDP-MurNAc (M00996)
